Path2Models BMID000000142634: Glycerophospholipid metabolism
Organism: Lactobacillus johnsonii DPC 6026
12 reactions and 11 genes.
The model assigns no subsystems; reactions are grouped by the KEGG pathway of their KEGG reaction, so a group may be only a fragment of its pathway. Arrows are two-way because the pipeline did not curate directions.

1. sn-Glycerol-3-phosphate:NAD+ 2-oxidoreductase, EC 1.1.1.261, 1.1.1.8, 1.1.1.94
   H(+) + NADH(2-) + glycerone phosphate <-> sn-glycerol 3-phosphate(2-) + NAD(+)  (intracellular)
   Genes: LJP_1302c
   KEGG R00842

2. acyl-CoA:sn-glycerol-3-phosphate 1-O-acyltransferase, EC 2.3.1.15
   CoA + 1-acyl-sn-glycerol 3-phosphate <-> acyl-CoA + sn-glycerol 3-phosphate(2-)  (intracellular)
   Genes: LJP_0691 or LJP_0991
   KEGG R00851

3. acyl-CoA:1-acyl-sn-glycerol-3-phosphate 2-O-acyltransferase, EC 2.3.1.51
   a 1,2-diacylglycerol-3-phosphate + CoA <-> 1-acyl-sn-glycerol 3-phosphate + acyl-CoA  (intracellular)
   Genes: LJP_0727c
   KEGG R02241

4. sn-Glycero-3-phosphoethanolamine glycerophosphohydrolase, EC 3.1.4.2, 3.1.4.46
   H2O + sn-glycero-3-phosphoethanolamine zwitterion <-> H(+) + ethanolamine + sn-glycerol 3-phosphate(2-)  (intracellular)
   Genes: LJP_1678c
   KEGG R01470

5. L-1-phosphatidylethanolamine:L-serine phosphatidyltransferase, EC 2.7.8.29
   ethanolamine + 3-sn-phosphatidyl-L-serine <-> sn-glycero-3-phosphoethanolamine zwitterion + L-serine  (intracellular)
   Genes: LJP_0543c or LJP_0545c
   KEGG R07376

6. Phsophatidyl-L-serine carboxy-lyase, EC 4.1.1.65
   H(+) + 3-sn-phosphatidyl-L-serine <-> CO(2) + sn-glycero-3-phosphoethanolamine zwitterion  (intracellular)
   Genes: LJP_0543c or LJP_0545c
   KEGG R02055

7. sn-Glycerol-3-phosphate:NADP+ 2-oxidoreductase, EC 1.1.1.261, 1.1.1.94
   H(+) + NADPH + glycerone phosphate <-> NADP(+) + sn-glycerol 3-phosphate(2-)  (intracellular)
   Genes: LJP_1302c
   KEGG R00844

8. sn-Glycero-3-phosphocholine glycerophosphohydrolase, EC 3.1.4.2, 3.1.4.46
   H2O + L-alpha-glycerophosphocholine <-> H(+) + sn-glycerol 3-phosphate(2-) + choline  (intracellular)
   Genes: LJP_1678c
   KEGG R01030

9. CDP-diacylglycerol:sn-glycerol-3-phosphate 3-phosphatidyltransferase, EC 2.7.8.5
   H(+) + CMP + 3-(3-sn-phosphatidyl)-sn-glycerol 1-phosphate <-> a CDP-diacylglycerol + sn-glycerol 3-phosphate(2-)  (intracellular)
   Genes: LJP_1315c
   KEGG R01801

10. CTP:phosphatidate cytidyltransferase, EC 2.7.7.41
   H(+) + diphosphate(3-) + a CDP-diacylglycerol <-> H(+) + a 1,2-diacylglycerol-3-phosphate + CTP(3-)  (intracellular)
   Genes: LJP_0734
   KEGG R01799

11. CDP-diacylglycerol:phosphatidylglycerol 3-phosphatidyltransferase, EC 2.7.8.-, 2.7.8.5
   H(+) + CMP + a cardiolipin <-> a CDP-diacylglycerol + sn-glycerol 3-phosphate(2-)  (intracellular)
   Genes: LJP_0101c or LJP_0757c
   KEGG R02030

12. R07390, EC 2.7.8.-
   alditol + a cardiolipin <-> 2 sn-glycerol 3-phosphate(2-)  (intracellular)
   Genes: LJP_0101c or LJP_0757c
   KEGG R07390